Core_model_1_0_0_alpha (Subasree514/Flux_Simulations): DNA damage
Organism: an organism or community that the file does not name
15 reactions.

- 2 Hydroxyl Radical + Deoxyguanosine -> 8-Hydroxydeoxyguanosine + H2O in the cytoplasm. dgsn:oh_rad, no gene assigned.
- 2 Hydroxyl Radical + GTP -> 7,8-dihydro-8-oxoguanosine 5-triphosphate + H2O in the cytoplasm. gtp:oh_rad, no gene assigned.
- 6-Methyluracil + Hydroxyl Radical -> 6-Methyluracil-5-OH-adduct in the cytoplasm. 6-Methyluracil:oh, no gene assigned.
- Adenine cation radical + SUPER-OXIDE -> Adenine + OXYGEN-MOLECULE in the cytoplasm. adenine radical cation:superoxide, no gene assigned.
- 2 Hydroxyl Radical + Adenine -> IsoGuanine + H2O in the cytoplasm. ade:oh_rad, no gene assigned.
- Hydroxyl Radical + Adenine <-> Adenine OH-adduct in the cytoplasm. RS_166, no gene assigned.
- 2-Deoxyadenosine + 2 Hydroxyl Radical -> 2-Hydroxydeoxyadenosine + H2O in the cytoplasm. dad 2:oh rad, no gene assigned.
- Hydroxyl Radical + Guanine -> Guanine adduct in the cytoplasm. guanine adduct formation, no gene assigned.
- Thymine + 2 Hydrogen radical -> 5,6-Dihydrothymine in the cytoplasm. 5,6-Dihydrothymine  formation, no gene assigned.
- Cytosine + 2 Hydrogen radical -> 5,6-Dihydrocytosine in the cytoplasm. 5,6-dihydrocytosine formation, no gene assigned.
- 5,6-Dihydrocytosine + H2O -> Ammonia + 5,6-Dihydrouracil in the cytoplasm. 5,6-Dihydrouracil formation, no gene assigned.
- 2 Hydroxyl Radical + CTP -> 5-hydroxycytidine triphosphate + H2O in the mitochondrion. ctp:oh_rad, no gene assigned.
- 2 Hydroxyl Radical + dATP -> 2-hydroxy-2-deoxyadenosine 5-triphosphate + H2O in the plastid. datp:oh_rad, no gene assigned.
- 2 Hydroxyl Radical + dGTP -> 7,8-dihydro-8-oxo-2′-dGTP + H2O in the plastid. dgtp:oh_rad, no gene assigned.
- GMP + Hydroxyl Radical <-> Guanosine 5-monophosphate OH-adduct in the cytoplasm. gmp:oh_rad, no gene assigned.